P1_H3 (Mvgnu/glyclact): Cofactor and Prosthetic Group Metabolism
Organism: an organism or community that the file does not name
18 reactions and 24 genes.
The model file names no subsystems; reactions are grouped by the subsystem or pathway that their identifiers have in BiGG, VMH, KEGG or MetaCyc, so a group may be only a fragment of its pathway.

1. 4-Hydroxy-L-threonine synthase (4HTHRS_1)
   H2O + O-Phospho-4-hydroxy-L-threonine => 4-Hydroxy-L-threonine + Phosphate  (cytosol)
   Genes: PNJCJDOM_00913

2. ATP:GTP 3'-diphosphotransferase (GTPDPK_1), EC 2.7.6.5
   ATP + GTP => AMP + Guanosine 3'-diphosphate 5'-triphosphate + H+  (cytosol)
   Genes: PNJCJDOM_04282

3. 6-hydroxymethyl-dihydropterin pyrophosphokinase (HPPK2_1)
   6-hydroxymethyl dihydropterin + ATP => 6-hydroxymethyl-dihydropterin pyrophosphate + AMP + H+  (cytosol)

4. Lipoate-ATP adenylate transferase (LIPATPT_2)
   ATP + H+ + Lipoate => Lipoyl-AMP + Diphosphate  (cytosol)
   Genes: PNJCJDOM_01641

5. NAD kinase (NADK_1)
   ATP + NAD+ => ADP + NADP+ + H+  (cytosol)
   Genes: PNJCJDOM_04281

6. Nicotinamide ribonucleotide phosphohydrolase (NMNHYD_1)
   H2O + NMN => Phosphate + N Ribosylnicotinamide  (cytosol)
   Genes: PNJCJDOM_03079

7. Nucleotide phosphatase (NP1_1)
   Nicotinate D-ribonucleoside + Phosphate <=> Nicotinate + Alpha-D-Ribose 1-phosphate + H+  (cytosol)

8. Pantothenate kinase (PNTK_1)
   ATP + (R)-Pantothenate => D-4'-Phosphopantothenate + ADP + H+  (cytosol)
   Genes: PNJCJDOM_00699

9. Pyridoxal kinase (PYDXK_1)
   ATP + Pyridoxal => ADP + Pyridoxal 5'-phosphate + H+  (cytosol)

10. Riboflavin synthase (RBFSa_1)
   4-(1-D-Ribitylamino)-5-aminouracil + 3,4-dihydroxy-2-butanone 4-phosphate => 6,7-Dimethyl-8-(1-D-ribityl)lumazine + 2 H2O + Phosphate  (cytosol)
   Genes: PNJCJDOM_03654

11. Staphyloferrin A Mediated Iron Acquisition (SMIA1)
   Fe2+ + Staphyloferrin A <=> Iron bound extracellular staphyloferrin A  (extracellular space)
   Genes: PNJCJDOM_04567

12. Staphyloferrin B Mediated Iron Acquisition (SMIB1)
   Fe2+ + Staphyloferrin B <=> Iron bound extracellular staphyloferrin B  (extracellular space)
   Genes: PNJCJDOM_04567

13. Hydrogen peroxide reductase (thioredoxin) (THIORDXi), EC 1.11.1.15, 1.11.1.16
   Hydrogen peroxide + Reduced thioredoxin => 2 H2O + Oxidized thioredoxin  (cytosol)
   Genes: PNJCJDOM_02408 or PNJCJDOM_04825 or PNJCJDOM_05558 or (PNJCJDOM_01059 and PNJCJDOM_04825) or (PNJCJDOM_02408 and PNJCJDOM_02409) or (PNJCJDOM_02408 and PNJCJDOM_03091) or (PNJCJDOM_02598 and PNJCJDOM_04825) or (PNJCJDOM_03091 and PNJCJDOM_04825) or (PNJCJDOM_03583 and PNJCJDOM_04251) or (PNJCJDOM_04825 and PNJCJDOM_04976) or (PNJCJDOM_02408 and PNJCJDOM_02409 and PNJCJDOM_03091)

14. Thiazole phosphate synthesis (THZPSN_1)
   ATP + L-Cysteine + 1-deoxy-D-xylulose 5-phosphate + L-Tyrosine => 4-Hydroxy-benzyl alcohol + 4-Methyl-5-(2-phosphoethyl)-thiazole + L-Alanine + AMP + CO2 + H2O + Diphosphate + H+  (cytosol)
   Genes: PNJCJDOM_02216

15. Thiamine diphosphokinase (TMDPK_1)
   ATP + Thiamin => AMP + Thiamine diphosphate + H+  (cytosol)
   Genes: PNJCJDOM_01121

16. Glycine-cleavage complex (GCCa_1)
   GcvH N6-(lipoyl)lysine + Glycine + H+ => CO2 + S-Aminomethyldihydrolipoylprotein (gcvH)  (cytosol)
   Genes: PNJCJDOM_02873 and PNJCJDOM_02874 and PNJCJDOM_03093

17. Glycine cleavage complex (GCCb_1)
   S-Aminomethyldihydrolipoylprotein (gcvH) + 5,6,7,8-Tetrahydrofolate => Dihydrolipolprotein (gcvH) + 5,10-Methylenetetrahydrofolate + Ammonium  (cytosol)
   Genes: PNJCJDOM_02875 and PNJCJDOM_03093

18. Glycine-cleavage complex (GCCc_1)
   Dihydrolipolprotein (gcvH) + NAD+ <=> GcvH N6-(lipoyl)lysine + H+ + NADH  (cytosol)
   Genes: PNJCJDOM_03093

Genes: PNJCJDOM_00913, PNJCJDOM_02873, PNJCJDOM_02874, PNJCJDOM_03093, PNJCJDOM_02875, PNJCJDOM_04282, PNJCJDOM_01641, PNJCJDOM_04281, PNJCJDOM_03079, PNJCJDOM_00699, PNJCJDOM_03654, PNJCJDOM_04567, PNJCJDOM_02408, PNJCJDOM_04825, PNJCJDOM_05558, PNJCJDOM_01059, PNJCJDOM_02409, PNJCJDOM_03091, PNJCJDOM_02598, PNJCJDOM_03583, PNJCJDOM_04251, PNJCJDOM_04976, PNJCJDOM_02216, PNJCJDOM_01121